One subsystem of EMBL GEMs Acidipropionibacterium acidipropionici CGMCC 1 2230, a genome-scale metabolic model of Acidipropionibacterium acidipropionici CGMCC 1 2230: 4 reactions and 2 genes.
The model file names no subsystems; reactions are grouped by the subsystem or pathway that their identifiers have in BiGG, VMH, KEGG or MetaCyc, so a group may be only a fragment of its pathway.

1. Galactose 1 phosphate uridylyltransferase, EC 2.7.7.64
   Alpha-D-Galactose 1-phosphate + H+ + UTP ⇌ Diphosphate + UDPgalactose  (cytosol)
   Genes: ASQ49_RS06685 [WP_028700857_1]

2. Raffinose galactohydrolase, EC 3.2.1.22
   H2O + Raffinose → D-Galactose + Sucrose  (cytosol)
   Genes: ASQ49_RS03530 [WP_028700828_1]

3. Beta-glucuronidase (tryptophanyl)
   H2O + Tryptophanyl-beta-D-glucuronide → D-Glucuronate + H+ + L-Tryptophan  (cytosol)

4. Glucuronosyltransferase (tryptophanyl)
   L-Tryptophan + UDP-D-glucuronate ⇌ UDP + Tryptophanyl-beta-D-glucuronide  (cytosol)

Genes: ASQ49_RS06685, ASQ49_RS03530

Subsystem: Galactose metabolism